fatty acid elongation -- saturated in an organism or community that the file does not name
Subsystem of Mada106 (Talon-Jost/SynCom), a genome-scale metabolic model of an organism or community that the file does not name. It holds 60 reactions and 11 genes.

1. Dodecanoyl-[acyl-carrier protein]:malonyl-CoA C-acyltransferase(decarboxylating, oxoacyl- and enoyl-reducing), EC 2.3.1.86
   H+ + NADH + (2E)-Dodecenoyl-[acp] -> NAD + Dodecanoyl-ACP  (cytosol)
   Genes: gnl_DSMZ_unitig_0_quiver_consensus_1199479_1197977 or gnl_DSMZ_unitig_0_quiver_consensus_1283001_1281634 or gnl_DSMZ_unitig_0_quiver_consensus_1560203_1558659 or gnl_DSMZ_unitig_0_quiver_consensus_1649968_1649234 or gnl_DSMZ_unitig_0_quiver_consensus_211652_213187 or gnl_DSMZ_unitig_0_quiver_consensus_2405060_2406517 or gnl_DSMZ_unitig_0_quiver_consensus_502242_503696 or gnl_DSMZ_unitig_0_quiver_consensus_905796_904294

2. dodecanoyl-[acyl-carrier-protein]:malonyl-[acyl-carrier-protein] C-acyltransferase (decarboxylating), EC 2.3.1.86
   H+ + Dodecanoyl-ACP + Malonyl-acyl-carrierprotein- -> CO2 + 3-oxotetradecanoyl-acp + ACP  (cytosol)
   Genes: gnl_DSMZ_unitig_0_quiver_consensus_1199479_1197977 or gnl_DSMZ_unitig_0_quiver_consensus_1283001_1281634 or gnl_DSMZ_unitig_0_quiver_consensus_1560203_1558659 or gnl_DSMZ_unitig_0_quiver_consensus_1896569_1897531 or gnl_DSMZ_unitig_0_quiver_consensus_1897956_1899170 or gnl_DSMZ_unitig_0_quiver_consensus_211652_213187 or gnl_DSMZ_unitig_0_quiver_consensus_2405060_2406517 or gnl_DSMZ_unitig_0_quiver_consensus_502242_503696 or gnl_DSMZ_unitig_0_quiver_consensus_905796_904294

3. (3R)-3-Hydroxytetradecanoyl-[acyl-carrier-protein]:NADP+ oxidoreductase, EC 2.3.1.86
   NADP + HMA <-> H+ + NADPH + 3-oxotetradecanoyl-acp  (cytosol)
   Genes: gnl_DSMZ_unitig_0_quiver_consensus_1199479_1197977 or gnl_DSMZ_unitig_0_quiver_consensus_1283001_1281634 or gnl_DSMZ_unitig_0_quiver_consensus_1560203_1558659 or gnl_DSMZ_unitig_0_quiver_consensus_211652_213187 or gnl_DSMZ_unitig_0_quiver_consensus_2405060_2406517 or gnl_DSMZ_unitig_0_quiver_consensus_497391_496633 or gnl_DSMZ_unitig_0_quiver_consensus_502242_503696 or gnl_DSMZ_unitig_0_quiver_consensus_905796_904294

4. (3R)-3-Hydroxybutanoyl-[acyl-carrier-protein] hydro-lyase, EC 4.2.1.59, 4.2.1.58, 4.2.1.60, 4.2.1.61
   (R)-3-Hydroxybutanoyl-[acyl-carrier protein] -> H2O + But-2-enoyl-[acyl-carrier protein]  (cytosol)

5. Butyryl-[acyl-carrier protein]:malonyl-CoA C-acyltransferase(decarboxylating, oxoacyl- and enoyl-reducing), EC 2.3.1.86
   H+ + NADH + But-2-enoyl-[acyl-carrier protein] -> NAD + Butyryl-ACP  (cytosol)
   Genes: gnl_DSMZ_unitig_0_quiver_consensus_1199479_1197977 or gnl_DSMZ_unitig_0_quiver_consensus_1283001_1281634 or gnl_DSMZ_unitig_0_quiver_consensus_1560203_1558659 or gnl_DSMZ_unitig_0_quiver_consensus_1649968_1649234 or gnl_DSMZ_unitig_0_quiver_consensus_211652_213187 or gnl_DSMZ_unitig_0_quiver_consensus_2405060_2406517 or gnl_DSMZ_unitig_0_quiver_consensus_502242_503696 or gnl_DSMZ_unitig_0_quiver_consensus_905796_904294

6. butyryl-[acyl-carrier protein]:malonyl-[acyl-carrier-protein] C-acyltransferase (decarboxylating), EC 2.3.1.86
   H+ + Butyryl-ACP + Malonyl-acyl-carrierprotein- -> CO2 + 3-Oxohexanoyl-[acp] + ACP  (cytosol)
   Genes: gnl_DSMZ_unitig_0_quiver_consensus_1199479_1197977 or gnl_DSMZ_unitig_0_quiver_consensus_1283001_1281634 or gnl_DSMZ_unitig_0_quiver_consensus_1560203_1558659 or gnl_DSMZ_unitig_0_quiver_consensus_1896569_1897531 or gnl_DSMZ_unitig_0_quiver_consensus_1897956_1899170 or gnl_DSMZ_unitig_0_quiver_consensus_211652_213187 or gnl_DSMZ_unitig_0_quiver_consensus_2405060_2406517 or gnl_DSMZ_unitig_0_quiver_consensus_502242_503696 or gnl_DSMZ_unitig_0_quiver_consensus_905796_904294

7. (3R)-3-Hydroxyhexanoyl-[acyl-carrier-protein]:NADP+ oxidoreductase, EC 2.3.1.86
   NADP + D-3-Hydroxyhexanoyl-[acp] <-> H+ + NADPH + 3-Oxohexanoyl-[acp]  (cytosol)
   Genes: gnl_DSMZ_unitig_0_quiver_consensus_1199479_1197977 or gnl_DSMZ_unitig_0_quiver_consensus_1283001_1281634 or gnl_DSMZ_unitig_0_quiver_consensus_1560203_1558659 or gnl_DSMZ_unitig_0_quiver_consensus_211652_213187 or gnl_DSMZ_unitig_0_quiver_consensus_2405060_2406517 or gnl_DSMZ_unitig_0_quiver_consensus_497391_496633 or gnl_DSMZ_unitig_0_quiver_consensus_502242_503696 or gnl_DSMZ_unitig_0_quiver_consensus_905796_904294

8. 3-hydroxyacyl-[acyl-carrier-protein] dehydratase (n-C4:0), EC 4.2.1.59, 4.2.1.58, 4.2.1.60, 4.2.1.61
   (R)-3-Hydroxyacyl-[acyl-carrier protein] <-> H2O + But-2-enoyl-[acyl-carrier protein]  (cytosol)

9. (3R)-3-Hydroxybutanoyl-[acyl-carrier-protein] hydro-lyase, EC 2.3.1.86
   D-3-Hydroxyhexanoyl-[acp] <-> H2O + (2E)-Hexenoyl-[acp]  (cytosol)
   Genes: gnl_DSMZ_unitig_0_quiver_consensus_1199479_1197977 or gnl_DSMZ_unitig_0_quiver_consensus_1283001_1281634 or gnl_DSMZ_unitig_0_quiver_consensus_1560203_1558659 or gnl_DSMZ_unitig_0_quiver_consensus_211652_213187 or gnl_DSMZ_unitig_0_quiver_consensus_2405060_2406517 or gnl_DSMZ_unitig_0_quiver_consensus_502242_503696 or gnl_DSMZ_unitig_0_quiver_consensus_905796_904294

10. Hexanoyl-[acyl-carrier protein]:malonyl-CoA C-acyltransferase(decarboxylating, oxoacyl- and enoyl-reducing), EC 2.3.1.86
   H+ + NADH + (2E)-Hexenoyl-[acp] -> NAD + Hexanoyl-ACP  (cytosol)
   Genes: gnl_DSMZ_unitig_0_quiver_consensus_1199479_1197977 or gnl_DSMZ_unitig_0_quiver_consensus_1283001_1281634 or gnl_DSMZ_unitig_0_quiver_consensus_1560203_1558659 or gnl_DSMZ_unitig_0_quiver_consensus_1649968_1649234 or gnl_DSMZ_unitig_0_quiver_consensus_211652_213187 or gnl_DSMZ_unitig_0_quiver_consensus_2405060_2406517 or gnl_DSMZ_unitig_0_quiver_consensus_502242_503696 or gnl_DSMZ_unitig_0_quiver_consensus_905796_904294

11. hexanoyl-[acyl-carrier protein]:malonyl-[acyl-carrier-protein] C-acyltransferase (decarboxylating), EC 2.3.1.86
   H+ + Hexanoyl-ACP + Malonyl-acyl-carrierprotein- -> CO2 + 3-oxooctanoyl-acp + ACP  (cytosol)
   Genes: gnl_DSMZ_unitig_0_quiver_consensus_1199479_1197977 or gnl_DSMZ_unitig_0_quiver_consensus_1283001_1281634 or gnl_DSMZ_unitig_0_quiver_consensus_1560203_1558659 or gnl_DSMZ_unitig_0_quiver_consensus_1896569_1897531 or gnl_DSMZ_unitig_0_quiver_consensus_1897956_1899170 or gnl_DSMZ_unitig_0_quiver_consensus_211652_213187 or gnl_DSMZ_unitig_0_quiver_consensus_2405060_2406517 or gnl_DSMZ_unitig_0_quiver_consensus_502242_503696 or gnl_DSMZ_unitig_0_quiver_consensus_905796_904294

12. (3R)-3-Hydroxyoctanoyl-[acyl-carrier-protein]:NADP+ oxidoreductase, EC 2.3.1.86
   NADP + (R)-3-Hydroxyoctanoyl-[acyl-carrier protein] <-> H+ + NADPH + 3-oxooctanoyl-acp  (cytosol)
   Genes: gnl_DSMZ_unitig_0_quiver_consensus_1199479_1197977 or gnl_DSMZ_unitig_0_quiver_consensus_1283001_1281634 or gnl_DSMZ_unitig_0_quiver_consensus_1560203_1558659 or gnl_DSMZ_unitig_0_quiver_consensus_211652_213187 or gnl_DSMZ_unitig_0_quiver_consensus_2405060_2406517 or gnl_DSMZ_unitig_0_quiver_consensus_497391_496633 or gnl_DSMZ_unitig_0_quiver_consensus_502242_503696 or gnl_DSMZ_unitig_0_quiver_consensus_905796_904294

13. Hexanoyl-[acyl-carrier protein]:oxoacyl- and enoyl-reducing and thioester-hydrolysing), EC 2.3.1.86, 2.3.1.85
   H+ + NADPH + (2E)-Hexenoyl-[acp] -> NADP + Hexanoyl-ACP  (cytosol)
   Genes: gnl_DSMZ_unitig_0_quiver_consensus_1199479_1197977 or gnl_DSMZ_unitig_0_quiver_consensus_1283001_1281634 or gnl_DSMZ_unitig_0_quiver_consensus_1560203_1558659 or gnl_DSMZ_unitig_0_quiver_consensus_211652_213187 or gnl_DSMZ_unitig_0_quiver_consensus_2405060_2406517 or gnl_DSMZ_unitig_0_quiver_consensus_502242_503696 or gnl_DSMZ_unitig_0_quiver_consensus_905796_904294

14. (3R)-3-Hydroxypalmitoyl-[acyl-carrier-protein] hydro-lyase, EC 2.3.1.86
   R-3-hydroxypalmitoyl-acyl-carrierprotein- <-> H2O + (2E)-Hexadecenoyl-[acp]  (cytosol)
   Genes: gnl_DSMZ_unitig_0_quiver_consensus_1199479_1197977 or gnl_DSMZ_unitig_0_quiver_consensus_1283001_1281634 or gnl_DSMZ_unitig_0_quiver_consensus_1560203_1558659 or gnl_DSMZ_unitig_0_quiver_consensus_211652_213187 or gnl_DSMZ_unitig_0_quiver_consensus_2405060_2406517 or gnl_DSMZ_unitig_0_quiver_consensus_502242_503696 or gnl_DSMZ_unitig_0_quiver_consensus_905796_904294

15. Hexadecanoyl-[acyl-carrier protein]:malonyl-CoA C-acyltransferase(decarboxylating, oxoacyl- and enoyl-reducing), EC 2.3.1.86
   H+ + NADH + (2E)-Hexadecenoyl-[acp] -> NAD + hexadecanoyl-acp  (cytosol)
   Genes: gnl_DSMZ_unitig_0_quiver_consensus_1199479_1197977 or gnl_DSMZ_unitig_0_quiver_consensus_1283001_1281634 or gnl_DSMZ_unitig_0_quiver_consensus_1560203_1558659 or gnl_DSMZ_unitig_0_quiver_consensus_1649968_1649234 or gnl_DSMZ_unitig_0_quiver_consensus_211652_213187 or gnl_DSMZ_unitig_0_quiver_consensus_2405060_2406517 or gnl_DSMZ_unitig_0_quiver_consensus_502242_503696 or gnl_DSMZ_unitig_0_quiver_consensus_905796_904294

16. trans hexadecenoyl-[acp] reductase, EC 1.3.1.9
   H+ + NADH + (2E)-Hexadecenoyl-[acp] -> NAD + Palmitoyl-ACP  (cytosol)
   Genes: gnl_DSMZ_unitig_0_quiver_consensus_1649968_1649234

17. 3-oxoacyl-[acyl-carrier-protein] synthase (n-C18:0), EC 2.3.1.179, 2.3.1.41
   H+ + Malonyl-acyl-carrierprotein- + Palmitoyl-ACP -> CO2 + ACP + 3-Oxooctadecanoyl-[acyl-carrier protein]  (cytosol)
   Genes: gnl_DSMZ_unitig_0_quiver_consensus_1897956_1899170

18. 3-oxoacyl-[acyl-carrier-protein] reductase (n-C18:0), EC 1.1.1.100
   H+ + NADPH + 3-Oxooctadecanoyl-[acyl-carrier protein] <-> NADP + R-3-Hydroxyoctadecanoyl-acyl-carrierprotein-  (cytosol)
   Genes: gnl_DSMZ_unitig_0_quiver_consensus_497391_496633

19. 3-hydroxyacyl-[acyl-carrier-protein] dehydratase (n-C18:0), EC 4.2.1.59, 4.2.1.58, 4.2.1.60, 4.2.1.61
   R-3-Hydroxyoctadecanoyl-acyl-carrierprotein- -> H2O + trans-octadec-2-enoyl-[acyl-carrier protein]  (cytosol)

20. (3R)-3-Hydroxybutanoyl-[acyl-carrier-protein] hydro-lyase, EC 2.3.1.86
   (R)-3-Hydroxyoctanoyl-[acyl-carrier protein] -> H2O + (2E)-Octenoyl-[acp]  (cytosol)
   Genes: gnl_DSMZ_unitig_0_quiver_consensus_1199479_1197977 or gnl_DSMZ_unitig_0_quiver_consensus_1283001_1281634 or gnl_DSMZ_unitig_0_quiver_consensus_1560203_1558659 or gnl_DSMZ_unitig_0_quiver_consensus_211652_213187 or gnl_DSMZ_unitig_0_quiver_consensus_2405060_2406517 or gnl_DSMZ_unitig_0_quiver_consensus_502242_503696 or gnl_DSMZ_unitig_0_quiver_consensus_905796_904294

21. Octanoyl-[acyl-carrier protein]:malonyl-CoA C-acyltransferase(decarboxylating, oxoacyl- and enoyl-reducing), EC 2.3.1.86
   H+ + NADH + (2E)-Octenoyl-[acp] -> NAD + Octanoyl-ACP  (cytosol)
   Genes: gnl_DSMZ_unitig_0_quiver_consensus_1199479_1197977 or gnl_DSMZ_unitig_0_quiver_consensus_1283001_1281634 or gnl_DSMZ_unitig_0_quiver_consensus_1560203_1558659 or gnl_DSMZ_unitig_0_quiver_consensus_1649968_1649234 or gnl_DSMZ_unitig_0_quiver_consensus_211652_213187 or gnl_DSMZ_unitig_0_quiver_consensus_2405060_2406517 or gnl_DSMZ_unitig_0_quiver_consensus_502242_503696 or gnl_DSMZ_unitig_0_quiver_consensus_905796_904294

22. Octanoyl-[acyl-carrier protein]:malonyl-[acyl-carrier-protein] C-acyltransferase (decarboxylating), EC 2.3.1.86
   H+ + Octanoyl-ACP + Malonyl-acyl-carrierprotein- -> CO2 + 3-oxodecanoyl-acp + ACP  (cytosol)
   Genes: gnl_DSMZ_unitig_0_quiver_consensus_1199479_1197977 or gnl_DSMZ_unitig_0_quiver_consensus_1283001_1281634 or gnl_DSMZ_unitig_0_quiver_consensus_1560203_1558659 or gnl_DSMZ_unitig_0_quiver_consensus_1896569_1897531 or gnl_DSMZ_unitig_0_quiver_consensus_1897956_1899170 or gnl_DSMZ_unitig_0_quiver_consensus_211652_213187 or gnl_DSMZ_unitig_0_quiver_consensus_2405060_2406517 or gnl_DSMZ_unitig_0_quiver_consensus_502242_503696 or gnl_DSMZ_unitig_0_quiver_consensus_905796_904294

23. (3R)-3-Hydroxydecanoyl-[acyl-carrier-protein]:NADP+ oxidoreductase, EC 2.3.1.86
   H+ + NADPH + 3-oxodecanoyl-acp -> NADP + (R)-3-Hydroxydecanoyl-[acyl-carrier protein]  (cytosol)
   Genes: gnl_DSMZ_unitig_0_quiver_consensus_1199479_1197977 or gnl_DSMZ_unitig_0_quiver_consensus_1283001_1281634 or gnl_DSMZ_unitig_0_quiver_consensus_1560203_1558659 or gnl_DSMZ_unitig_0_quiver_consensus_211652_213187 or gnl_DSMZ_unitig_0_quiver_consensus_2405060_2406517 or gnl_DSMZ_unitig_0_quiver_consensus_497391_496633 or gnl_DSMZ_unitig_0_quiver_consensus_502242_503696 or gnl_DSMZ_unitig_0_quiver_consensus_905796_904294

24. (3R)-3-Hydroxybutanoyl-[acyl-carrier-protein] hydro-lyase, EC 2.3.1.86
   (R)-3-Hydroxydecanoyl-[acyl-carrier protein] <-> H2O + (2E)-Decenoyl-[acp]  (cytosol)
   Genes: gnl_DSMZ_unitig_0_quiver_consensus_1199479_1197977 or gnl_DSMZ_unitig_0_quiver_consensus_1283001_1281634 or gnl_DSMZ_unitig_0_quiver_consensus_1560203_1558659 or gnl_DSMZ_unitig_0_quiver_consensus_211652_213187 or gnl_DSMZ_unitig_0_quiver_consensus_2405060_2406517 or gnl_DSMZ_unitig_0_quiver_consensus_502242_503696 or gnl_DSMZ_unitig_0_quiver_consensus_905796_904294

25. Decanoyl-[acyl-carrier protein]:malonyl-CoA C-acyltransferase(decarboxylating, oxoacyl- and enoyl-reducing), EC 2.3.1.86
   H+ + NADH + (2E)-Decenoyl-[acp] -> NAD + Decanoyl-ACP  (cytosol)
   Genes: gnl_DSMZ_unitig_0_quiver_consensus_1199479_1197977 or gnl_DSMZ_unitig_0_quiver_consensus_1283001_1281634 or gnl_DSMZ_unitig_0_quiver_consensus_1560203_1558659 or gnl_DSMZ_unitig_0_quiver_consensus_1649968_1649234 or gnl_DSMZ_unitig_0_quiver_consensus_211652_213187 or gnl_DSMZ_unitig_0_quiver_consensus_2405060_2406517 or gnl_DSMZ_unitig_0_quiver_consensus_502242_503696 or gnl_DSMZ_unitig_0_quiver_consensus_905796_904294

26. Decanoyl-[acyl-carrier protein]:malonyl-[acyl-carrier-protein] C-acyltransferase (decarboxylating), EC 2.3.1.86
   H+ + Decanoyl-ACP + Malonyl-acyl-carrierprotein- -> CO2 + 3-oxododecanoyl-acp + ACP  (cytosol)
   Genes: gnl_DSMZ_unitig_0_quiver_consensus_1199479_1197977 or gnl_DSMZ_unitig_0_quiver_consensus_1283001_1281634 or gnl_DSMZ_unitig_0_quiver_consensus_1560203_1558659 or gnl_DSMZ_unitig_0_quiver_consensus_1896569_1897531 or gnl_DSMZ_unitig_0_quiver_consensus_1897956_1899170 or gnl_DSMZ_unitig_0_quiver_consensus_211652_213187 or gnl_DSMZ_unitig_0_quiver_consensus_2405060_2406517 or gnl_DSMZ_unitig_0_quiver_consensus_502242_503696 or gnl_DSMZ_unitig_0_quiver_consensus_905796_904294

27. (3R)-3-Hydroxydodecanoyl-[acyl-carrier-protein]:NADP+ oxidoreductase, EC 2.3.1.86
   NADP + D-3-Hydroxydodecanoyl-[acp] <-> H+ + NADPH + 3-oxododecanoyl-acp  (cytosol)
   Genes: gnl_DSMZ_unitig_0_quiver_consensus_1199479_1197977 or gnl_DSMZ_unitig_0_quiver_consensus_1283001_1281634 or gnl_DSMZ_unitig_0_quiver_consensus_1560203_1558659 or gnl_DSMZ_unitig_0_quiver_consensus_211652_213187 or gnl_DSMZ_unitig_0_quiver_consensus_2405060_2406517 or gnl_DSMZ_unitig_0_quiver_consensus_497391_496633 or gnl_DSMZ_unitig_0_quiver_consensus_502242_503696 or gnl_DSMZ_unitig_0_quiver_consensus_905796_904294

28. Octanoyl-[acyl-carrier protein]:malonyl-CoA C-acyltransferase(decarboxylating, oxoacyl- and enoyl-reducing and thioester-hydrolysing), EC 2.3.1.86, 2.3.1.85
   H+ + NADPH + (2E)-Octenoyl-[acp] -> NADP + Octanoyl-ACP  (cytosol)
   Genes: gnl_DSMZ_unitig_0_quiver_consensus_1199479_1197977 or gnl_DSMZ_unitig_0_quiver_consensus_1283001_1281634 or gnl_DSMZ_unitig_0_quiver_consensus_1560203_1558659 or gnl_DSMZ_unitig_0_quiver_consensus_211652_213187 or gnl_DSMZ_unitig_0_quiver_consensus_2405060_2406517 or gnl_DSMZ_unitig_0_quiver_consensus_502242_503696 or gnl_DSMZ_unitig_0_quiver_consensus_905796_904294

29. (3R)-3-Hydroxypalmitoyl-[acyl-carrier-protein] hydro-lyase, EC 2.3.1.86
   HMA <-> H2O + (2E)-Tetradecenoyl-[acp]  (cytosol)
   Genes: gnl_DSMZ_unitig_0_quiver_consensus_1199479_1197977 or gnl_DSMZ_unitig_0_quiver_consensus_1283001_1281634 or gnl_DSMZ_unitig_0_quiver_consensus_1560203_1558659 or gnl_DSMZ_unitig_0_quiver_consensus_211652_213187 or gnl_DSMZ_unitig_0_quiver_consensus_2405060_2406517 or gnl_DSMZ_unitig_0_quiver_consensus_502242_503696 or gnl_DSMZ_unitig_0_quiver_consensus_905796_904294

30. Tetradecanoyl-[acyl-carrier protein]:malonyl-CoA C-acyltransferase(decarboxylating, oxoacyl- and enoyl-reducing), EC 2.3.1.86
   H+ + NADH + (2E)-Tetradecenoyl-[acp] -> NAD + Myristoyl-ACP  (cytosol)
   Genes: gnl_DSMZ_unitig_0_quiver_consensus_1199479_1197977 or gnl_DSMZ_unitig_0_quiver_consensus_1283001_1281634 or gnl_DSMZ_unitig_0_quiver_consensus_1560203_1558659 or gnl_DSMZ_unitig_0_quiver_consensus_1649968_1649234 or gnl_DSMZ_unitig_0_quiver_consensus_211652_213187 or gnl_DSMZ_unitig_0_quiver_consensus_2405060_2406517 or gnl_DSMZ_unitig_0_quiver_consensus_502242_503696 or gnl_DSMZ_unitig_0_quiver_consensus_905796_904294

31. Tetradecanoyl-[acyl-carrier protein]:malonyl-[acyl-carrier-protein] C-acyltransferase (decarboxylating), EC 2.3.1.86
   H+ + Myristoyl-ACP + Malonyl-acyl-carrierprotein- -> CO2 + 3-oxohexadecanoyl-acp + ACP  (cytosol)
   Genes: gnl_DSMZ_unitig_0_quiver_consensus_1199479_1197977 or gnl_DSMZ_unitig_0_quiver_consensus_1283001_1281634 or gnl_DSMZ_unitig_0_quiver_consensus_1560203_1558659 or gnl_DSMZ_unitig_0_quiver_consensus_1896569_1897531 or gnl_DSMZ_unitig_0_quiver_consensus_1897956_1899170 or gnl_DSMZ_unitig_0_quiver_consensus_211652_213187 or gnl_DSMZ_unitig_0_quiver_consensus_2405060_2406517 or gnl_DSMZ_unitig_0_quiver_consensus_502242_503696 or gnl_DSMZ_unitig_0_quiver_consensus_905796_904294

32. (3R)-3-Hydroxypalmitoyl-[acyl-carrier-protein]:NADP+ oxidoreductase, EC 2.3.1.86
   NADP + R-3-hydroxypalmitoyl-acyl-carrierprotein- <-> H+ + NADPH + 3-oxohexadecanoyl-acp  (cytosol)
   Genes: gnl_DSMZ_unitig_0_quiver_consensus_1199479_1197977 or gnl_DSMZ_unitig_0_quiver_consensus_1283001_1281634 or gnl_DSMZ_unitig_0_quiver_consensus_1560203_1558659 or gnl_DSMZ_unitig_0_quiver_consensus_211652_213187 or gnl_DSMZ_unitig_0_quiver_consensus_2405060_2406517 or gnl_DSMZ_unitig_0_quiver_consensus_497391_496633 or gnl_DSMZ_unitig_0_quiver_consensus_502242_503696 or gnl_DSMZ_unitig_0_quiver_consensus_905796_904294

33. (3R)-3-Hydroxybutanoyl-[acyl-carrier protein]:NADP+ oxidoreductase, EC 2.3.1.86
   NADP + (R)-3-Hydroxybutanoyl-[acyl-carrier protein] <-> H+ + NADPH + Acetoacetyl-ACP  (cytosol)
   Genes: gnl_DSMZ_unitig_0_quiver_consensus_1199479_1197977 or gnl_DSMZ_unitig_0_quiver_consensus_1283001_1281634 or gnl_DSMZ_unitig_0_quiver_consensus_1560203_1558659 or gnl_DSMZ_unitig_0_quiver_consensus_211652_213187 or gnl_DSMZ_unitig_0_quiver_consensus_2405060_2406517 or gnl_DSMZ_unitig_0_quiver_consensus_497391_496633 or gnl_DSMZ_unitig_0_quiver_consensus_502242_503696 or gnl_DSMZ_unitig_0_quiver_consensus_905796_904294

34. Dodecanoyl-[acyl-carrier protein]: malonyl-CoA C-acyltransferase(decarboxylating, oxoacyl- and enoyl-reducing and thioester-hydrolysing), EC 2.3.1.86, 2.3.1.85
   H+ + NADPH + (2E)-Dodecenoyl-[acp] -> NADP + Dodecanoyl-ACP  (cytosol)
   Genes: gnl_DSMZ_unitig_0_quiver_consensus_1199479_1197977 or gnl_DSMZ_unitig_0_quiver_consensus_1283001_1281634 or gnl_DSMZ_unitig_0_quiver_consensus_1560203_1558659 or gnl_DSMZ_unitig_0_quiver_consensus_211652_213187 or gnl_DSMZ_unitig_0_quiver_consensus_2405060_2406517 or gnl_DSMZ_unitig_0_quiver_consensus_502242_503696 or gnl_DSMZ_unitig_0_quiver_consensus_905796_904294

35. acyl-[acyl-carrier-protein]:NAD+ oxidoreductase, EC 1.3.1.9
   H+ + NADH + trans-2,3-Dehydroacyl-[acyl-carrier protein] -> NAD + Acyl-[acyl-carrier protein]  (cytosol)
   Genes: gnl_DSMZ_unitig_0_quiver_consensus_1649968_1649234

36. (3R)-3-Hydroxypalmitoyl-[acyl-carrier protein] hydro-lyase, EC 4.2.1.59, 4.2.1.58, 4.2.1.60, 4.2.1.61
   R-3-hydroxypalmitoyl-acyl-carrierprotein- <-> H2O + 2-Hexadecenoyl-[acyl-carrier protein]  (cytosol)

37. rxn07579, EC 1.3.1.9
   H+ + NADH + (2E)-Octadecenoyl-[acp] -> NAD + Stearoyl-[acyl-carrier protein]  (cytosol)
   Genes: gnl_DSMZ_unitig_0_quiver_consensus_1649968_1649234

38. 3-oxoacyl-[acyl-carrier-protein] synthase (n-C12:1), EC 2.3.1.179, 2.3.1.41
   H+ + Malonyl-acyl-carrierprotein- + cis-dec-3-enoyl-[acyl-carrier protein] -> CO2 + ACP + 3-oxo-cis-dodec-5-enoyl-[acyl-carrier protein]  (cytosol)
   Genes: gnl_DSMZ_unitig_0_quiver_consensus_1897956_1899170

39. 3-oxoacyl-[acyl-carrier-protein] reductase (n-C12:1), EC 1.1.1.100
   H+ + NADPH + 3-oxo-cis-dodec-5-enoyl-[acyl-carrier protein] <-> NADP + (R)-3-hydroxy-cis-dodec-5-enoyl-[acyl-carrier protein]  (cytosol)
   Genes: gnl_DSMZ_unitig_0_quiver_consensus_497391_496633

40. 3-hydroxyacyl-[acyl-carrier-protein] dehydratase (n-C12:1), EC 4.2.1.59, 4.2.1.58, 4.2.1.60, 4.2.1.61
   (R)-3-hydroxy-cis-dodec-5-enoyl-[acyl-carrier protein] -> H2O + trans-3-cis-5-dodecenoyl-[acyl-carrier protein]  (cytosol)

41. enoyl-[acyl-carrier-protein] reductase (NADH) (n-C12:1), EC 1.3.1.9
   H+ + NADH + trans-3-cis-5-dodecenoyl-[acyl-carrier protein] <-> NAD + cis-dodec-5-enoyl-[acyl-carrier protein]  (cytosol)
   Genes: gnl_DSMZ_unitig_0_quiver_consensus_1649968_1649234

42. 3-oxoacyl-[acyl-carrier-protein] synthase (n-C14:1), EC 2.3.1.179, 2.3.1.41
   H+ + Malonyl-acyl-carrierprotein- + cis-dodec-5-enoyl-[acyl-carrier protein] -> CO2 + ACP + 3-oxo-cis-myristol-7-eoyl-[acyl-carrier protein]  (cytosol)
   Genes: gnl_DSMZ_unitig_0_quiver_consensus_1897956_1899170

43. 3-oxoacyl-[acyl-carrier-protein] reductase (n-C14:1), EC 1.1.1.100
   H+ + NADPH + 3-oxo-cis-myristol-7-eoyl-[acyl-carrier protein] <-> NADP + (R)-3-hydroxy-cis-myristol-7-eoyl-[acyl-carrier protein]  (cytosol)
   Genes: gnl_DSMZ_unitig_0_quiver_consensus_497391_496633

44. 3-hydroxyacyl-[acyl-carrier-protein] dehydratase (n-C14:1), EC 4.2.1.59, 4.2.1.58, 4.2.1.60, 4.2.1.61
   (R)-3-hydroxy-cis-myristol-7-eoyl-[acyl-carrier protein] -> H2O + trans-3-cis-7-myristoleoyl-[acyl-carrier protein]  (cytosol)

45. enoyl-[acyl-carrier-protein] reductase (NADH) (n-C14:1), EC 1.3.1.9
   H+ + NADH + trans-3-cis-7-myristoleoyl-[acyl-carrier protein] <-> NAD + Tetradecenoyl-ACP  (cytosol)
   Genes: gnl_DSMZ_unitig_0_quiver_consensus_1649968_1649234

46. 3-oxoacyl-[acyl-carrier-protein] synthase (n-C16:1), EC 2.3.1.179, 2.3.1.41
   H+ + Malonyl-acyl-carrierprotein- + Tetradecenoyl-ACP -> CO2 + ACP + 3-oxo-cis-palm-9-eoyl-[acyl-carrier protein]  (cytosol)
   Genes: gnl_DSMZ_unitig_0_quiver_consensus_1897956_1899170

47. 3-oxoacyl-[acyl-carrier-protein] reductase (n-C16:1), EC 1.1.1.100
   H+ + NADPH + 3-oxo-cis-palm-9-eoyl-[acyl-carrier protein] <-> NADP + (R)-3-hydroxy-cis-palm-9-eoyl-[acyl-carrier protein]  (cytosol)
   Genes: gnl_DSMZ_unitig_0_quiver_consensus_497391_496633

48. 3-hydroxyacyl-[acyl-carrier-protein] dehydratase (n-C16:1), EC 4.2.1.59, 4.2.1.58, 4.2.1.60, 4.2.1.61
   (R)-3-hydroxy-cis-palm-9-eoyl-[acyl-carrier protein] -> H2O + trans-3-cis-9-palmitoleoyl-[acyl-carrier protein]  (cytosol)

49. enoyl-[acyl-carrier-protein] reductase (NADH) (n-C16:1), EC 1.3.1.9
   H+ + NADH + trans-3-cis-9-palmitoleoyl-[acyl-carrier protein] <-> NAD + Hexadecenoyl-ACP  (cytosol)
   Genes: gnl_DSMZ_unitig_0_quiver_consensus_1649968_1649234

50. 3-oxoacyl-[acyl-carrier-protein] synthase (n-C18:1), EC 2.3.1.179, 2.3.1.41
   H+ + Malonyl-acyl-carrierprotein- + Hexadecenoyl-ACP -> CO2 + ACP + 3-oxo-cis-vacc-11-enoyl-[acyl-carrier protein]  (cytosol)
   Genes: gnl_DSMZ_unitig_0_quiver_consensus_1897956_1899170

51. 3-oxoacyl-[acyl-carrier-protein] reductase (n-C18:1), EC 1.1.1.100
   H+ + NADPH + 3-oxo-cis-vacc-11-enoyl-[acyl-carrier protein] <-> NADP + (R)-3-hydroxy-cis-vacc-11-enoyl-[acyl-carrier protein]  (cytosol)
   Genes: gnl_DSMZ_unitig_0_quiver_consensus_497391_496633

52. 3-hydroxyacyl-[acyl-carrier-protein] dehydratase (n-C18:1), EC 4.2.1.59, 4.2.1.58, 4.2.1.60, 4.2.1.61
   (R)-3-hydroxy-cis-vacc-11-enoyl-[acyl-carrier protein] -> H2O + trans-3-cis-11-vacceoyl-[acyl-carrier protein]  (cytosol)

53. enoyl-[acyl-carrier-protein] reductase (NADH) (n-C18:1), EC 1.3.1.9
   H+ + NADH + trans-3-cis-11-vacceoyl-[acyl-carrier protein] <-> NAD + Octadecenoyl-ACP  (cytosol)
   Genes: gnl_DSMZ_unitig_0_quiver_consensus_1649968_1649234

54. b-ketoacyl synthetase (Iso-C14:0), EC 2.3.1.179, 2.3.1.41
   12 H+ + 8 NADPH + 4 Malonyl-acyl-carrierprotein- + Iso-C6:0 ACP -> 4 H2O + 4 CO2 + 8 NADP + 4 ACP + Iso-C14:0 ACP  (cytosol)
   Genes: gnl_DSMZ_unitig_0_quiver_consensus_1897956_1899170

55. b-ketoacyl synthetase (Iso-C15:0), EC 2.3.1.179, 2.3.1.41
   12 H+ + 8 NADPH + 4 Malonyl-acyl-carrierprotein- + Iso-C7:0 ACP -> 4 H2O + 4 CO2 + 8 NADP + 4 ACP + iso-C15:0 ACP  (cytosol)
   Genes: gnl_DSMZ_unitig_0_quiver_consensus_1897956_1899170

56. b-ketoacyl synthetase (C15:0), EC 2.3.1.179, 2.3.1.41
   15 H+ + 10 NADPH + 5 Malonyl-acyl-carrierprotein- + Fatty Acid (n-C5:0 ACP) -> 5 H2O + 5 CO2 + 10 NADP + 5 ACP + pentadecanoyl-ACP (n-C15:0ACP)  (cytosol)
   Genes: gnl_DSMZ_unitig_0_quiver_consensus_1897956_1899170

57. b-ketoacyl synthetase (Iso-C16:0), EC 2.3.1.179, 2.3.1.41
   15 H+ + 10 NADPH + 5 Malonyl-acyl-carrierprotein- + Iso-C6:0 ACP -> 5 H2O + 5 CO2 + 10 NADP + 5 ACP + Iso-C16:0 ACP  (cytosol)
   Genes: gnl_DSMZ_unitig_0_quiver_consensus_1897956_1899170

58. b-ketoacyl synthetase (C17:0), EC 2.3.1.179, 2.3.1.41
   18 H+ + 12 NADPH + 6 Malonyl-acyl-carrierprotein- + Fatty Acid (n-C5:0 ACP) -> 6 H2O + 6 CO2 + 12 NADP + 6 ACP + heptadecanoyl-ACP (n-C17:0ACP)  (cytosol)
   Genes: gnl_DSMZ_unitig_0_quiver_consensus_1897956_1899170

59. MALONYL-ACPDECARBOX-RXN, EC 2.3.1.179, 2.3.1.41
   H+ + Malonyl-acyl-carrierprotein- -> CO2 + Acetyl-ACP  (cytosol)
   Genes: gnl_DSMZ_unitig_0_quiver_consensus_1897956_1899170

60. Acyl-[acyl-carrier-protein]:malonyl-[acyl-carrier-protein] C-acyltransferase (decarboxylating), EC 2.3.1.86
   H+ + Malonyl-acyl-carrierprotein- + Acetyl-ACP -> CO2 + Acetoacetyl-ACP + ACP  (cytosol)
   Genes: gnl_DSMZ_unitig_0_quiver_consensus_1199479_1197977 or gnl_DSMZ_unitig_0_quiver_consensus_1283001_1281634 or gnl_DSMZ_unitig_0_quiver_consensus_1560203_1558659 or gnl_DSMZ_unitig_0_quiver_consensus_1896569_1897531 or gnl_DSMZ_unitig_0_quiver_consensus_1897956_1899170 or gnl_DSMZ_unitig_0_quiver_consensus_211652_213187 or gnl_DSMZ_unitig_0_quiver_consensus_2405060_2406517 or gnl_DSMZ_unitig_0_quiver_consensus_502242_503696 or gnl_DSMZ_unitig_0_quiver_consensus_905796_904294

Genes: gnl_DSMZ_unitig_0_quiver_consensus_1199479_1197977, gnl_DSMZ_unitig_0_quiver_consensus_1283001_1281634, gnl_DSMZ_unitig_0_quiver_consensus_1560203_1558659, gnl_DSMZ_unitig_0_quiver_consensus_1649968_1649234, gnl_DSMZ_unitig_0_quiver_consensus_211652_213187, gnl_DSMZ_unitig_0_quiver_consensus_2405060_2406517, gnl_DSMZ_unitig_0_quiver_consensus_502242_503696, gnl_DSMZ_unitig_0_quiver_consensus_905796_904294, gnl_DSMZ_unitig_0_quiver_consensus_497391_496633, gnl_DSMZ_unitig_0_quiver_consensus_1896569_1897531, gnl_DSMZ_unitig_0_quiver_consensus_1897956_1899170